Dehalococcoides ethenogenes 195 (ModelSEED/ProjectNotebooks): Valine, leucine and isoleucine biosynthesis
Organism: Dehalococcoides mccartyi 195
10 reactions and 10 genes.
The model file names no subsystems; reactions are grouped by the subsystem or pathway that their identifiers have in BiGG, VMH, KEGG or MetaCyc, so a group may be only a fragment of its pathway.

reaction | equation | compartment | EC | gene rule | PMID
rxn03062: 3-Isopropylmalate:NAD+ oxidoreductase | NAD + 3-Isopropylmalate <=> 2-isopropyl-3-oxosuccinate + NADH + H+ | cytosol | 1.1.1.85 | peg_1013 | -
rxn01208: 2-Oxo-4-methyl-3-carboxypentanoate decarboxylation | 2-isopropyl-3-oxosuccinate + H+ => CO2 + 4MOP | cytosol | - | none (spontaneous) | -
rxn03068: (R)-2,3-Dihydroxy-3-methylbutanoate:NADP+ oxidoreductase | NADP + 2,3-Dihydroxy-isovalerate <=> NADPH + 2-Oxo-3-hydroxyisovalerate + H+ | cytosol | 1.1.1.86 | peg_930 | -
rxn00904: L-Valine:pyruvate aminotransferase | Pyruvate + L-Valine <=> L-Alanine + 3-Methyl-2-oxobutanoate | cytosol | 2.6.1.66 | GAP | -
rxn00902: 3-Carboxy-3-hydroxy-4-methylpentanoate 3-methyl-2-oxobutanoate-lyase | 3-Methyl-2-oxobutanoate + H2O + Acetyl-CoA => CoA + 2-Isopropylmalate + H+ | cytosol | 2.3.3.13, 4.1.3.12 | peg_929 or peg_1012 | -
rxn02789: 2-Isopropylmalate hydro-lyase | 2-Isopropylmalate <=> 2-Isopropylmaleate + H2O | cytosol | 4.2.1.33 | peg_1015 or peg_1014 or peg_710 or peg_711 | -
rxn02811: 3-Isopropylmalate hydro-lyase | 3-Isopropylmalate <=> 2-Isopropylmaleate + H2O | cytosol | 4.2.1.33 | peg_1015 or peg_1014 or peg_710 or peg_711 | -
rxn03435: (R)-2,3-Dihydroxy-3-methylpentanoate:NADP+ oxidoreductase | 2,3-Dihydroxy-3-methylvalerate + NADP <=> NADPH + (R)-3-Hydroxy-3-methyl-2-oxopentanoate + H+ | cytosol | 1.1.1.86 | peg_930 | -
rxn03436: (S)-2-Aceto-2-hydroxybutanoate:NADP+ oxidoreductase (isomerizing) | 2-Aceto-2-hydroxybutanoate <=> (R)-3-Hydroxy-3-methyl-2-oxopentanoate | cytosol | 1.1.1.86, 5.4.99.3 | peg_930 | -
rxn03437: (R)-2,3-Dihydroxy-3-methylpentanoate hydro-lyase | 2,3-Dihydroxy-3-methylvalerate => 3MOP + H2O | cytosol | 4.2.1.9 | peg_933 | -